De Novo Triacylglycerol Biosynthesis TG(16:0/20:5(5Z,8Z,11Z,14Z,17Z)/22:2(13Z,16Z)) (SMP0018186, PW019061)

Organism: Homo sapiens
Category: Metabolite Pathway / Metabolic

Description
A triglyceride (TG, triacylglycerol, TAG, or triacylglyceride) is an ester derived from glycerol and three fatty acids. Triglycerides are the main constituents of body fat in humans and other animals, as well as vegetable fat. They are also present in the blood to enable the bidirectional transference of adipose fat and blood glucose from the liver, and are a major component of human skin oils. (Wikipedia) De novo biosynthesis of triglycerides is also known as the phosphatidic acid pathway, and it is mainly associated with the liver and adipose tissue. All membrane-localized enzymes are coloured dark green in the image. First, dihydroxyacetone phosphate (or glycerone phosphate) from glycolysis is used by the cytosolic enzyme glycerol-3-phosphate dehydrogenase [NAD(+)] to synthesize sn-glycerol 3-phosphate. Second, the mitochondrial outer membrane enzyme glycerol-3-phosphate acyltransferase esterifies an acyl-group to the sn-1 position of sn-glycerol 3-phosphate to form 1-acyl-sn-glycerol 3-phosphate (lysophosphatidic acid or LPA). The next three steps are localized to the endoplasmic reticulum membrane. The enzyme 1-acyl-sn-glycerol-3-phosphate acyltransferase converts LPA into phosphatidic acid (1,2-diacyl-sn-glycerol 3-phosphate) by esterifying an acyl-group to the sn-2 position of the glycerol backbone. Next, magnesium-dependent phosphatidate phosphatase catalyzes the conversion of phosphatidic acid into diacylglycerol. Last, the enzyme diacylglycerol O-acyltransferase synthesizes triacylglycerol from diacylglycerol and a fatty acyl-CoA.

Steps
1. NADH + Dihydroxyacetone phosphate + Hydrogen Ion => NAD + Glycerol 3-phosphate; catalyst: Glycerol-3-phosphate dehydrogenase [NAD(+)], cytoplasmic (GPD1)
2. Palmityl-CoA + Glycerol 3-phosphate => Coenzyme A + LPA(16:0/0:0); catalyst: Glycerol-3-phosphate acyltransferase 1, mitochondrial (GPAM)
3. Eicosapentaenoyl-CoA + LPA(16:0/0:0) => Coenzyme A + PA(16:0/20:5(5Z,8Z,11Z,14Z,17Z)); catalyst: 1-acyl-sn-glycerol-3-phosphate acyltransferase alpha (AGPAT1)
4. Water + PA(16:0/20:5(5Z,8Z,11Z,14Z,17Z)) => DG(16:0/20:5(5Z,8Z,11Z,14Z,17Z)/0:0) + Phosphate; catalyst: Phosphatidate phosphatase LPIN1 (LPIN1)
5. DG(16:0/20:5(5Z,8Z,11Z,14Z,17Z)/0:0) + Docosadienoyl-CoA => Coenzyme A + TG(16:0/20:5(5Z,8Z,11Z,14Z,17Z)/22:2(13Z,16Z)); catalyst: Diacylglycerol O-acyltransferase 1 (DGAT1)

Linked pathways
Glycolysis via Dihydroxyacetone phosphate

Proteins
Glycerol-3-phosphate acyltransferase 1, mitochondrial (GPAM, Q9HCL2); Glycerol-3-phosphate dehydrogenase [NAD(+)], cytoplasmic (GPD1, P21695); 1-acyl-sn-glycerol-3-phosphate acyltransferase alpha (AGPAT1, Q99943); Diacylglycerol O-acyltransferase 1 (DGAT1, O75907); Phosphatidate phosphatase LPIN1 (LPIN1, Q14693)

Metabolites
Coenzyme A; DG(16:0/20:5(5Z,8Z,11Z,14Z,17Z)/0:0); Dihydroxyacetone phosphate; Docosadienoyl-CoA; Eicosapentaenoyl-CoA; Glycerol 3-phosphate; Hydrogen Ion; LPA(16:0/0:0); NAD; NADH; PA(16:0/20:5(5Z,8Z,11Z,14Z,17Z)); Palmityl-CoA; Phosphate; TG(16:0/20:5(5Z,8Z,11Z,14Z,17Z)/22:2(13Z,16Z)); Water

References
PMID 18238778, PMID 21873652, PMID 16214399, PMID 8944226, PMID 24549054, PMID 7772607, PMID 14702039, PMID 17974005